Lactobacillus odoratitofui DSM 19909 = JCM 15043 (Tjmoutinho/Lactobacillus): Ubiquinone and other terpenoid-quinone biosynthesis
Organism: Secundilactobacillus odoratitofui DSM 19909 = JCM 15043
9 reactions and 8 genes.
The model file names no subsystems; reactions are grouped by the subsystem or pathway that their identifiers have in BiGG, VMH, KEGG or MetaCyc, so a group may be only a fragment of its pathway.

reaction | equation | compartment | EC | gene rule | PMID
rxn00527_c: L-Tyrosine:2-oxoglutarate aminotransferase | 2-Oxoglutarate + L-Tyrosine <=> L-Glutamate + p-hydroxyphenylpyruvate | cytosol | 2.6.1.1, 2.6.1.5, 2.6.1.57 | (1423776_._4_._peg_._1026 or 1423776_._4_._peg_._1537 or 1423776_._4_._peg_._649 or 1423776_._4_._peg_._799) or 1423776_._4_._peg_._2217 or 1423776_._4_._peg_._120 | -
rxn02831_c: O-Succinylbenzoate:CoA ligase (AMP-forming) | ATP + CoA + Succinylbenzoate => PPi + AMP + H+ + Succinylbenzoyl-CoA | cytosol | 6.2.1.26 | 1423776_._4_._peg_._724 | -
rxn05024_c: 4-(2-carboxyphenyl)-4-oxobutanoyl-CoA dehydratase (cyclizing) | H+ + Succinylbenzoyl-CoA => H2O + 1,4-Dihydroxy-2-naphthoyl-CoA | cytosol | 4.1.3.36 | 1423776_._4_._peg_._723 | -
rxn03395_c: S-adenosyl-L-methionine:3-(all-trans-octaprenyl)benzene-1,2-diol 2-O-methyltransferase | S-Adenosyl-L-methionine + 2-Octaprenyl-6-hydroxyphenol => S-Adenosyl-homocysteine + H+ + 2-Octaprenyl-6-methoxyphenol | cytosol | 2.1.1.222 | - | -
rxn03397_c | S-Adenosyl-L-methionine + 2-Octaprenyl-6-methoxy-1,4-benzoquinone => S-Adenosyl-homocysteine + H+ + 2-Octaprenyl-3-methyl-6-methoxy-1,4-benzoquinone | cytosol | 2.1.1.201 | - | -
rxn04139_c: 2-Octaprenyl-3-methyl-6-methoxy-1,4-benzoquinone ,NADPH2:oxygen oxidoreductase | NADPH + O2 + H+ + 2-Octaprenyl-3-methyl-6-methoxy-1,4-benzoquinone => H2O + NADP + 2-Octaprenyl-3-methyl-5-hydroxy-6-methoxy-1,4-benzoquinone | cytosol | 1.14.13.- | - | -
rxn11946_c: 3-demethylubiquinone-9 3-o-methyltransferase | S-Adenosyl-L-methionine + 2-Octaprenyl-3-methyl-5-hydroxy-6-methoxy-1,4-benzoquinone => S-Adenosyl-homocysteine + H+ + Ubiquinone-8 | cytosol | 2.1.1.64 | - | -
rxn03893_c: all-trans-octaprenyl-diphosphate:4-hydroxybenzoate 3-octaprenyltransferase | 4-Hydroxybenzoate + Farnesylfarnesylgeraniol => PPi + H+ + 3-Octaprenyl-4-hydroxybenzoate | cytosol | 2.5.1.-, 2.5.1.39 | - | -
rxn03393_c: 3-octaprenyl-4-hydroxybenzoate carboxy-lyase | H+ + 3-Octaprenyl-4-hydroxybenzoate => CO2 + 2-Octaprenylphenol | cytosol | 4.1.1.- | - | -